Fatty acid elongation in Lactobacillus gasseri 130918
Subsystem of Lactobacillus gasseri 130918 (Tjmoutinho/Lactobacillus), a genome-scale metabolic model of Lactobacillus gasseri 130918. It holds 6 reactions and 1 gene.
The model file names no subsystems; reactions are grouped by the subsystem or pathway that their identifiers have in BiGG, VMH, KEGG or MetaCyc, so a group may be only a fragment of its pathway.

- Acetyl-CoA + Hexanoyl-CoA ⇌ CoA + 3-Oxooctanoyl-CoA in the cytosol. Hexanoyl-CoA:acetyl-CoA C-acyltransferase (EC 2.3.1.16), encoded by 1403312_._3_._peg_._497.
- Acetyl-CoA + Octanoyl-CoA ⇌ CoA + 3-Oxodecanoyl-CoA in the cytosol. Octanoyl-CoA:acetyl-CoA C-acyltransferase (EC 2.3.1.16), encoded by 1403312_._3_._peg_._497.
- Acetyl-CoA + Myristoyl-CoA ⇌ CoA + 3-Oxopalmitoyl-CoA in the cytosol. myristoyl-CoA:acetylCoA C-myristoyltransferase (EC 2.3.1.155, 2.3.1.16), encoded by 1403312_._3_._peg_._497.
- Acetyl-CoA + Decanoyl-CoA ⇌ CoA + 3-Oxododecanoyl-CoA in the cytosol. Decanoyl-CoA:acetyl-CoA C-acyltransferase (EC 2.3.1.16), encoded by 1403312_._3_._peg_._497.
- Acetyl-CoA + Butyryl-CoA ⇌ CoA + 3-Oxohexanoyl-CoA in the cytosol. butanoyl-CoA:acetyl-CoA C-butanoyltransferase (EC 2.3.1.16, 2.3.1.9), encoded by 1403312_._3_._peg_._497 or 1403312_._3_._peg_._497.
- Acetyl-CoA + Lauroyl-CoA ⇌ CoA + 3-Oxotetradecanoyl-CoA in the cytosol. Lauroyl-CoA:acetyl-CoA C-acyltransferase (EC 2.3.1.16), encoded by 1403312_._3_._peg_._497.